460384.0 (lanl/friendlyNets): Phenylalanine, tyrosine and tryptophan biosynthesis
Organism: Enterocloster lavalensis
21 reactions and 19 genes.
The model file names no subsystems; reactions are grouped by the subsystem or pathway that their identifiers have in BiGG, VMH, KEGG or MetaCyc, so a group may be only a fragment of its pathway.

1. ATP:shikimate 3-phosphotransferase, EC 2.7.1.71
   Shikimate + ATP => 3-phosphoshikimate + ADP + H+  (cytosol)
   Genes: SET31722.1

2. Phosphoenolpyruvate:3-phosphoshikimate 5-O-(1-carboxyvinyl)-transferase, EC 2.5.1.19
   Phosphoenolpyruvate + 3-phosphoshikimate <=> Phosphate + 5-O--1-Carboxyvinyl-3-phosphoshikimate  (cytosol)
   Genes: SES94233.1

3. 5-O-(1-Carboxyvinyl)-3-phosphoshikimate phosphate-lyase (chorismate-forming), EC 4.2.3.5
   5-O--1-Carboxyvinyl-3-phosphoshikimate => Phosphate + Chorismate  (cytosol)
   Genes: SEU14522.1

4. Chorismate pyruvate-lyase (amino-accepting), EC 4.1.3.27
   Chorismate + L-Glutamine => Anthranilate + Pyruvate + L-Glutamate + H+  (cytosol)
   Genes: SET74329.1 and SET74348.1

5. N-(5-Phospho-D-ribosyl)anthranilate:pyrophosphate phosphoribosyl-transferase, EC 2.4.2.18
   Anthranilate + PRPP => PPi + H+ + N-5-phosphoribosyl-anthranilate  (cytosol)
   Genes: SET74371.1

6. N-(5-Phospho-beta-D-ribosyl)anthranilate ketol-isomerase, EC 5.3.1.24
   N-5-phosphoribosyl-anthranilate <=> 1-(2-carboxyphenylamino)-1-deoxyribulose 5-phosphate  (cytosol)
   Genes: SET74413.1

7. 1-(2-Carboxyphenylamino)-1-deoxy-D-ribulose-5-phosphate carboxy-lyase(cyclizing), EC 4.1.1.48
   H+ + 1-(2-carboxyphenylamino)-1-deoxyribulose 5-phosphate => H2O + CO2 + Indoleglycerol phosphate  (cytosol)
   Genes: SET74393.1

8. (1S,2R)-1-C-(indol-3-yl)glycerol 3-phosphate D-glyceraldehyde-3-phosphate-lyase, EC 4.1.2.8, 4.2.1.20
   Indoleglycerol phosphate <=> Glyceraldehyde3-phosphate + indol  (cytosol)
   Genes: SET74434.1 and SET74453.1

9. L-serine hydro-lyase (adding indole; L-tryptophan-forming), EC 4.2.1.122, 4.2.1.20
   L-Serine + indol => L-Tryptophan + H2O  (cytosol)
   Genes: SET74434.1 and SET74453.1

10. Chorismate pyruvatemutase, EC 5.4.99.5
   Chorismate => Prephenate  (cytosol)
   Genes: SEU11978.1 or SEU11978.1

11. Prephenate:NAD+ oxidoreductase(decarboxylating), EC 1.3.1.12
   Prephenate + NAD => p-hydroxyphenylpyruvate + NADH + CO2  (cytosol)
   Genes: SES94253.1 or SES94233.1

12. Prephenate:NADP+ oxidoreductase(decarboxylating), EC 1.3.1.13
   NADP + Prephenate => NADPH + CO2 + p-hydroxyphenylpyruvate  (cytosol)
   Genes: SES94253.1

13. prephenate hydro-lyase (decarboxylating; phenylpyruvate-forming), EC 4.2.1.51, 4.2.1.91
   H+ + Prephenate => Phenylpyruvate + H2O + CO2  (cytosol)
   Genes: SEU11978.1 or SEU11978.1

14. chorismate pyruvate-lyase (amino-accepting; anthranilate-forming), EC 4.1.3.27
   NH3 + Chorismate => H2O + Pyruvate + H+ + Anthranilate  (cytosol)
   Genes: SET74329.1 and SET74348.1

15. Shikimate:NADP+ 3-oxidoreductase, EC 1.1.1.25, 1.1.1.282
   NADP + Shikimate <=> 3-Dehydroshikimate + NADPH + H+  (cytosol)
   Genes: SET91645.1 or SET20959.1 or SET86842.1

16. shikimate:NAD+ 3-oxidoreductase, EC 1.1.1.-, 1.1.1.282
   NAD + Shikimate <=> NADH + H+ + 3-Dehydroshikimate  (cytosol)
   Genes: SET91645.1

17. L-quinate:NAD+ 3-oxidoreductase, EC 1.1.1.24, 1.1.1.282
   Quinate + NAD <=> NADH + H+ + 5-Dehydroquinate  (cytosol)
   Genes: SET91645.1

18. 3-Dehydroquinate hydro-lyase, EC 4.2.1.10
   5-Dehydroquinate => H2O + 3-Dehydroshikimate  (cytosol)
   Genes: SET20880.1

19. L-quinate:NADP+ 3-oxidoreductase, EC 1.1.1.282
   NADP + Quinate <=> NADPH + H+ + 5-Dehydroquinate  (cytosol)
   Genes: SET91645.1

20. Phosphoenolpyruvate:D-erythrose-4-phosphate C-(1-carboxyvinyl)transferase (phosphate hydrolysing, 2-carboxy-2-oxoethyl-forming), EC 2.5.1.54, 4.1.2.15
   H2O + Phosphoenolpyruvate + D-Erythrose4-phosphate => Phosphate + DAHP  (cytosol)
   Genes: SEU10300.1 and SES94275.1

21. 2-Dehydro-3-deoxy-D-arabino-heptonate 7-phosphate phosphate-lyase (cyclyzing), EC 4.2.3.4
   DAHP => 5-Dehydroquinate + Phosphate  (cytosol)
   Genes: SET01712.1

Genes: SET74434.1, SET74453.1, SET31722.1, SES94253.1, SES94233.1, SET01712.1, SET74329.1, SET74348.1, SEU11978.1, SET91645.1, SET20959.1, SET86842.1, SEU14522.1, SET74413.1, SET74371.1, SET20880.1, SEU10300.1, SES94275.1, SET74393.1